One subsystem of AGORA2 Eubacterium rectale ERR1203958, a genome-scale metabolic model of Eubacterium rectale ERR1203958, version 2.01: 12 reactions and 18 genes.

- 2 ATP + L-glutamine + Water + Bicarbonate => 2 ADP + Carbamoyl phosphate + L-glutamate + 2 proton + hydrogenphosphate in the cytosol. Carbamoyl-Phosphate Synthase (Glutamine-Hydrolysing) (EC 6.3.5.5), encoded by ERR1203958.contigs.RAST.CDS.2695 and ERR1203958.contigs.RAST.CDS.2694. Rhea 18636; KEGG R00575; MetaNetX MNXR96485.
- L-aspartate + Carbamoyl phosphate => N-Carbamoyl-L-aspartate + proton + hydrogenphosphate in the cytosol. aspartate carbamoyltransferase (EC 2.1.3.2), encoded by ERR1203958.contigs.RAST.CDS.2362 or ERR1203958.contigs.RAST.CDS.2363. Rhea 20016; KEGG R01397; MetaNetX MNXR96080.
- (S)-dihydroorotate + Water <=> N-Carbamoyl-L-aspartate + proton in the cytosol. Dihydroorotase (EC 3.5.2.3), encoded by ERR1203958.contigs.RAST.CDS.950. Rhea 24299; KEGG R01993; MetaNetX MNXR97428.
- ATP + L-glutamine + Water + UTP => ADP + CTP + L-glutamate + 2 proton + hydrogenphosphate in the cytosol. CTP Synthase (Glutamine) (EC 6.3.4.2), encoded by ERR1203958.contigs.RAST.CDS.2732. Rhea 26429; KEGG R00573; MetaNetX MNXR96945.
- (S)-dihydroorotate + Ubiquinone-8 => Orotate + Ubiquinol-8 in the cytosol. dihydoorotic acid dehydrogenase (quinone8) (EC 1.3.5.2), encoded by ERR1203958.contigs.RAST.CDS.632 and ERR1203958.contigs.RAST.CDS.633. MetaNetX MNXR68704.
- Orotate + 5-Phospho-alpha-D-ribose 1-diphosphate => Orotidine 5-phosphate + Diphosphate in the cytosol. Orotidine-5-phosphate pyrophosphate phosphoribosyltransferase (EC 2.4.2.10), encoded by ERR1203958.contigs.RAST.CDS.646. MetaNetX MNXR69599.
- proton + Orotidine 5-phosphate => Carbon dioxide + UMP in the cytosol. Orotidine-5-Phosphate Decarboxylase (EC 4.1.1.23), encoded by ERR1203958.contigs.RAST.CDS.631. Rhea 11599; KEGG R00965; MetaNetX MNXR102190.
- (S)-dihydroorotate + Menaquinone 8 => Menaquinol 8 + Orotate in the cytosol. dihydroorotic acid (menaquinone-8) (EC 1.3.5.2), encoded by ERR1203958.contigs.RAST.CDS.633 and ERR1203958.contigs.RAST.CDS.632. MetaNetX MNXR26702.
- ATP + Uridine => ADP + proton + UMP in the cytosol. Uridine Kinase (ATP:Uridine) (EC 2.7.1.213, 2.7.1.48), encoded by ERR1203958.contigs.RAST.CDS.2356. KEGG R00964; MetaNetX MNXR105162.
- GTP + Uridine => GDP + proton + UMP in the cytosol. uridine kinase (GTP:Uridine) (EC 2.7.1.48), encoded by ERR1203958.contigs.RAST.CDS.2356. KEGG R00968; MetaNetX MNXR105163.
- ITP(3-) + Uridine => proton + IDP(3-) + UMP in the cytosol. uridine kinase (ITP:Uridine) (EC 2.7.1.48), encoded by ERR1203958.contigs.RAST.CDS.2356. KEGG R00970; MetaNetX MNXR105164.
- alpha-D-Ribose 5-phosphate + uracil <=> Water + Pseudouridine 5-phosphate in the cytosol. yUMP synthetase (EC 4.2.1.70), encoded by ((ERR1203958.contigs.RAST.CDS.2463 or ERR1203958.contigs.RAST.CDS.744) and ERR1203958.contigs.RAST.CDS.2877) or (ERR1203958.contigs.RAST.CDS.1952 and unknown genes and ERR1203958.contigs.RAST.CDS.3406 and ERR1203958.contigs.RAST.CDS.3404 and ERR1203958.contigs.RAST.CDS.3356). MetaNetX MNXR70083.

Subsystem: Pyrimidine synthesis